Glutamate metabolism in an organism or community that the file does not name
Subsystem of OcolligataOC4 (maureencarey/paradigm), a genome-scale metabolic model of an organism or community that the file does not name. It holds 3 reactions and 2 genes.
The model file names no subsystems; reactions are grouped by the subsystem or pathway that their identifiers have in BiGG, VMH, KEGG or MetaCyc, so a group may be only a fragment of its pathway.

1. UDP N acetylglucosamine diphosphorylase, EC 2.7.7.23
   N-Acetyl-D-glucosamine 1-phosphate + H+ + UTP => Diphosphate + UDP-N-acetyl-D-galactosamine  (cytoplasm)
   Genes: M896_121670-t26_1-p1
   MetaNetX MNXR105047

2. Chitin synthase
   UDP-N-acetyl-D-galactosamine => Chitin monomer + H+ + UDP  (cytoplasm)
   Genes: M896_011330-t26_1-p1
   MetaNetX MNXR96719

3. Glutamine synthetase, EC 6.3.1.2
   ATP + L-Glutamate + Ammonium => ADP + L-Glutamine + H+ + Phosphate  (cytoplasm)
   Rhea 16172, 16169; KEGG R00253; MetaNetX MNXR100024

Genes: M896_011330-t26_1-p1, M896_121670-t26_1-p1